Pyrimidine metabolism in Hallella bergensis DSM 17361
Subsystem of Prevotella_bergensis_DSM_17361_SEED_model (Waschina/gapseqEval), a genome-scale metabolic model of Hallella bergensis DSM 17361. It holds 42 reactions and 32 genes.
The model file names no subsystems; reactions are grouped by the subsystem or pathway that their identifiers have in BiGG, VMH, KEGG or MetaCyc, so a group may be only a fragment of its pathway.

reaction | equation | compartment | EC | gene rule | PMID
ATP:CMP phosphotransferase | ATP + CMP + H+ <-> ADP + CDP | cytosol_0 | 2.7.4.14, 2.7.4.25 | fig|585502.3.peg.38 or fig|585502.3.peg.389 | -
ATP dCMP phosphotransferase | ATP + H+ + dCMP <-> ADP + dCDP | cytosol_0 | 2.7.4.14, 2.7.4.25 | fig|585502.3.peg.38 or fig|585502.3.peg.389 | -
2'-Deoxycytidine 5'-monophosphate phosphohydrolase | H2O + dCMP -> Phosphate + Deoxycytidine | cytosol_0 | 3.1.3.-, 3.1.3.5 | fig|585502.3.peg.2384 or fig|585502.3.peg.444 or fig|585502.3.peg.2383 | -
Deoxycytidine aminohydrolase | H2O + H+ + Deoxycytidine -> NH3 + Deoxyuridine | cytosol_0 | 3.5.4.14, 3.5.4.5 | fig|585502.3.peg.973 or fig|585502.3.peg.1587 | -
ATP:deoxyuridine 5'-phosphotransferase | ATP + Deoxyuridine <-> ADP + H+ + dUMP | cytosol_0 | 2.7.1.21 | fig|585502.3.peg.999 | -
dCTP aminohydrolase (dUMP-forming) | 2 H2O + dCTP <-> PPi + NH3 + H+ + dUMP | cytosol_0 | 3.5.4.30 | fig|585502.3.peg.973 | -
ATP dUMP phosphotransferase | ATP + H+ + dUMP <-> ADP + dUDP | cytosol_0 | 2.7.4.4, 2.7.4.9 | fig|585502.3.peg.993 or fig|585502.3.peg.1763 | -
2 Deoxyuridine 5 monophosphate phosphohydrolase | H2O + dUMP -> Phosphate + Deoxyuridine | cytosol_0 | 3.1.3.5 | fig|585502.3.peg.2383 or fig|585502.3.peg.444 or fig|585502.3.peg.2384 | -
deoxyuridine:orthophosphate 2-deoxy-D-ribosyltransferase | Phosphate + Deoxyuridine <-> Uracil + deoxyribose-1-phosphate | cytosol_0 | 2.4.2.1, 2.4.2.23, 2.4.2.3 | fig|585502.3.peg.2450 or fig|585502.3.peg.649 | -
UMP diphosphate phospho alpha D ribosyltransferase | Uracil + PRPP -> PPi + H+ + UMP | cytosol_0 | 2.4.2.9 | fig|585502.3.peg.2055 and unknown gene | -
Uridine 5'-monophosphate phosphohydrolase | H2O + UMP -> Phosphate + Uridine | cytosol_0 | 3.1.3.5 | fig|585502.3.peg.2384 or fig|585502.3.peg.444 or fig|585502.3.peg.2383 | -
GTP:uridine 5'-phosphotransferase | GTP + Uridine <-> GDP + H+ + UMP | cytosol_0 | 2.7.1.48 | fig|585502.3.peg.1484 | -
ATP UMP phosphotransferase | ATP + H+ + UMP <-> ADP + UDP | cytosol_0 | 2.7.4.14, 2.7.4.22, 2.7.4.4 | fig|585502.3.peg.993 or fig|585502.3.peg.1125 or fig|585502.3.peg.1763 | -
ATP:uridine 5'-phosphotransferase | ATP + Uridine <-> ADP + H+ + UMP | cytosol_0 | 2.7.1.48 | fig|585502.3.peg.1484 | -
ITP:uridine 5'-phosphotransferase | ITP + Uridine <-> H+ + IDP + UMP | cytosol_0 | 2.7.1.48 | fig|585502.3.peg.1484 | -
ITP:cytidine 5'-phosphotransferase | ITP + Cytidine <-> CMP + H+ + IDP | cytosol_0 | 2.7.1.48 | fig|585502.3.peg.389 or fig|585502.3.peg.38 | -
5,10-Methylenetetrahydrofolate:dUMP C-methyltransferase | 5-10-Methylenetetrahydrofolate + dUMP -> dTMP + Dihydrofolate | cytosol_0 | 2.1.1.45 | fig|585502.3.peg.2509 | -
Thymidylate 5'-phosphohydrolase | H2O + dTMP -> Phosphate + Thymidine | cytosol_0 | 3.1.3.35, 3.1.3.5 | fig|585502.3.peg.444 or fig|585502.3.peg.2383 or fig|585502.3.peg.2384 | -
ATP:thymidine 5'-phosphotransferase | ATP + Thymidine <-> ADP + H+ + dTMP | cytosol_0 | 2.7.1.21 | fig|585502.3.peg.999 | -
ATP:dTMP phosphotransferase | H+ + ATP + dTMP -> dTDP + ADP | cytosol_0 | 2.7.4.12, 2.7.4.13, 2.7.4.9 | unknown gene | -
Cytosine aminohydrolase | H2O + H+ + Cytosine -> NH3 + Uracil | cytosol_0 | 3.5.4.1 | fig|585502.3.peg.97 | -
5 10 Methylenetetrahydrofolate deoxycytidylate 5 hydroxymethyltransferase | H2O + 5-10-Methylenetetrahydrofolate + dCMP <-> Tetrahydrofolate + 5-Hydroxymethyldeoxycytidylate | cytosol_0 | 2.1.2.8 | fig|585502.3.peg.2486 | -
dCMP aminohydrolase | H2O + H+ + dCMP -> NH3 + dUMP | cytosol_0 | 3.5.4.12 | fig|585502.3.peg.1661 | -
Orotidine 5 phosphate diphosphate phospho alpha D ribosyl transferase | PRPP + Orotate -> PPi + H+ + Orotidylic acid | cytosol_0 | 2.4.2.10 | fig|585502.3.peg.1713 or fig|585502.3.peg.362 | -
orotidine 5 phosphate carboxy lyase UMP forming | H+ + Orotidylic acid -> CO2 + UMP | cytosol_0 | 4.1.1.23 | fig|585502.3.peg.991 | -
(S)-Dihydroorotate amidohydrolase | H2O + S-Dihydroorotate <-> H+ + N-Carbamoyl-L-aspartate | cytosol_0 | 3.5.2.3 | fig|585502.3.peg.1463 | -
2',3'-Cyclic CMP 3'-nucleotidohydrolase | H2O + 2',3'-Cyclic CMP -> H+ + 3'-CMP | cytosol_0 | 3.1.4.16 | fig|585502.3.peg.444 | -
Cytidine-5'-monophosphate phosphohydrolase | H2O + CMP -> Phosphate + Cytidine | cytosol_0 | 3.1.3.5, 3.1.3.91 | fig|585502.3.peg.2384 or fig|585502.3.peg.444 or fig|585502.3.peg.2383 | -
GTP:cytidine 5'-phosphotransferase | GTP + Cytidine <-> GDP + CMP + H+ | cytosol_0 | 2.7.1.-, 2.7.1.48 | fig|585502.3.peg.1484 | -
ATP:cytidine 5'-phosphotransferase | ATP + Cytidine <-> ADP + CMP + H+ | cytosol_0 | 2.7.1.-, 2.7.1.213, 2.7.1.48 | fig|585502.3.peg.1484 | -
UTP:cytidine 5'-phosphotransferase | UTP + Cytidine <-> UDP + CMP + H+ | cytosol_0 | 2.7.1.48 | fig|585502.3.peg.1484 | -
Cytidine aminohydrolase | H2O + H+ + Cytidine -> NH3 + Uridine | cytosol_0 | 3.5.4.5 | fig|585502.3.peg.973 or fig|585502.3.peg.1587 | -
2',3'-Cyclic UMP 3'-nucleotidohydrolase | H2O + 2',3'-Cyclic UMP -> H+ + 3'-UMP | cytosol_0 | 3.1.4.16 | fig|585502.3.peg.444 | -
UTP L glutamine amido ligase ADP forming | H2O + ATP + L-Glutamine + UTP -> ADP + Phosphate + L-Glutamate + CTP + 2 H+ | cytosol_0 | 6.3.4.2 | fig|585502.3.peg.331 or fig|585502.3.peg.2495 | -
2 Deoxyuridine 5 triphosphate oxydized thioredoxin 2 oxidoreductase | CTP + trdrd -> H2O + dCTP + trdox | cytosol_0 | 1.17.4.2 | fig|585502.3.peg.2428 | -
NADPH oxidized thioredoxin oxidoreductase | NADPH + H+ + trdox <-> NADP + trdrd | cytosol_0 | 1.6.4.5, 1.8.1.9 | fig|585502.3.peg.1474 | -
2 Deoxyuridine 5 triphosphate oxydized thioredoxin 2 oxidoreductase | UTP + trdrd -> H2O + dUTP + trdox | cytosol_0 | 1.17.4.2 | fig|585502.3.peg.2428 | -
dUTP nucleotidohydrolase | H2O + dUTP -> PPi + 2 H+ + dUMP | cytosol_0 | 3.6.1.19, 3.6.1.23 | fig|585502.3.peg.2199 or fig|585502.3.peg.104 | -
UTP:ammonia ligase(ADP-forming) | ATP + NH3 + UTP <-> ADP + Phosphate + CTP + 2 H+ | cytosol_0 | 6.3.4.2 | fig|585502.3.peg.331 or fig|585502.3.peg.2495 | -
5-Methylcytosine aminohydrolase | H2O + H+ + 5-Methylcytosine -> NH3 + Thymine | cytosol_0 | 3.5.4.1 | fig|585502.3.peg.97 | -
hydrogen carbonate L glutamine amido ligase ADP forming carbamate phosphorylating | H2O + 2 ATP + L-Glutamine + H2CO3 -> 2 ADP + Phosphate + L-Glutamate + 2 H+ + Carbamoylphosphate | cytosol_0 | 6.3.5.5 | fig|585502.3.peg.736 and fig|585502.3.peg.737 | -
Carbamoyl-phosphate:L-aspartate carbamoyltransferase | L-Aspartate + Carbamoylphosphate -> Phosphate + H+ + N-Carbamoyl-L-aspartate | cytosol_0 | 2.1.3.2 | fig|585502.3.peg.976 | -